mitocore_updated_15_04 (prashantbajpai/metabolic-model-of-mitochondria): genome-scale metabolic model of Homo sapiens
File mitocore_updated_15_04.xml in the GitHub repository prashantbajpai/metabolic-model-of-mitochondria.

The model has 2776 reactions, 1561 metabolites and 390 genes. Metabolites by compartment: cytosol 1025, mitochondrion 536.
The model file names no subsystems; reactions are grouped by the subsystem or pathway that their identifiers have in BiGG, VMH, KEGG or MetaCyc, so a group may be only a fragment of its pathway.

Subsystems (reactions, genes):
- Transport, Mitochondrial: 325, 21
- Fatty acid oxidation: 324, 7
- Reactions with no subsystem: 283, 106
- Exchange and demand reactions: 224, 0
- Fatty acid synthesis: 130, 7
- Bile acid synthesis: 97, 1
- Carnitine shuttle: 83, 2
- Transport: 74, 68
- Nucleotide Salvage Pathway: 63, 12
- Intracellular demand: 57, 0
- Glycerophospholipid metabolism: 56, 4
- Transport, extracellular: 47, 0
- Tyrosine metabolism: 46, 4
- Cholesterol metabolism: 42, 1
- Nucleotides: 38, 2
- Inositol phosphate metabolism: 38, 0
- Arginine and proline metabolism: 34, 12
- Valine, leucine, and isoleucine metabolism: 33, 24
- Glycosphingolipid metabolism: 32, 0
- Glycolysis / Gluconeogenesis: 31, 31
- Sphingolipid metabolism: 29, 0
- Cofactor and Prosthetic Group Biosynthesis: 28, 9
- Tryptophan metabolism: 27, 10
- Fatty acid activation: 27, 2
- Folate Metabolism: 25, 7
- Pyruvate metabolism: 22, 7
- Fatty acid elongation: 22, 0
- Alternate Carbon Metabolism: 20, 3
- EICOSANOID METABOLISM: 20, 0
- VITAMIN A METABOLISM: 20, 0
- Glycine, serine and threonine metabolism: 17, 7
- Citric Acid Cycle: 16, 17
- Pentose phosphate pathway: 15, 7
- Urea cycle/amino group metabolism: 15, 8
- Methionine and cysteine metabolism: 14, 7
- Cysteine Metabolism: 14, 6
- Purine and Pyrimidine Biosynthesis: 13, 2
- Pyrimidine catabolism: 13, 0
- Phenylalanine metabolism: 13, 0
- NAD Metabolism: 12, 0
- Glutamate metabolism: 11, 9
- Bile Acid Biosynthesis: 11, 0
- Fructose and mannose metabolism: 11, 0
- Alanine and Aspartate Metabolism: 10, 5
- Lysine metabolism: 10, 6
- Steroid Metabolism: 10, 0
- Aminosugar metabolism: 10, 0
- Biotin metabolism: 10, 0
- Drug metabolism: 10, 0
- beta-Alanine metabolism: 9, 1
- Propanoate metabolism: 8, 2
- Histidine metabolism: 8, 4
- Triacylglycerol Synthesis: 8, 0
- Nucleotide interconversion: 8, 0
- UREA CYCLE: 7, 1
- Vitamin D: 7, 0
- Fatty Acid Metabolism: 7, 0
- Starch and sucrose metabolism: 7, 0
- TETRAHYDROBIOPTERIN METABOLISM: 7, 0
- Pyrimidine synthesis: 7, 0
- Taurine and hypotaurine metabolism: 6, 1
- Pentose and glucuronate interconversions: 6, 0
- Glyoxylate and dicarboxylate metabolism: 6, 0
- Purine metabolism: 5, 2
- Methionine Metabolism: 5, 3
- Glycine and Serine Metabolism: 5, 4
- Tetrahydrobiopterin: 5, 1
- Glutathione metabolism: 5, 2
- Methylglyoxal Metabolism: 5, 0
- R Group Synthesis: 5, 0
- Pyrimidine metabolism: 5, 0
- Thiamine metabolism: 5, 0
- Oxidative Phosphorylation: 4, 2
- Membrane Lipid Metabolism: 4, 3
- Heme Biosynthesis: 4, 1
- C5-Branched dibasic acid metabolism: 4, 0
- Vitamin B6 metabolism: 4, 0
- Cell Envelope Biosynthesis: 4, 0
- Purine catabolism: 4, 0
- COA SYNTHESIS: 4, 0
- PHOSPHATIDYLINOSITOL PHOSPHATE METABOLISM: 4, 0
- Anaplerotic Reactions: 3, 2
- ROS Detoxification: 3, 2
- Ascorbate and aldarate metabolism: 3, 0
- Purine synthesis: 3, 0
- Transport, mitochondria: 3, 0
- Squalene and cholesterol synthesis: 3, 0
- Galactose metabolism: 3, 0
- Butanoate metabolism: 2, 1
- Tyrosine, Tryptophan, and Phenylalanine Metabolism: 2, 1
- Heme Degradation: 2, 3
- Vitamin B2 metabolism: 2, 0
- CoA Catabolism: 2, 0
- VITAMIN E METABOLISM: 2, 0
- ANDROGEN AND ESTROGEN SYNTHESIS AND METABOLISM: 2, 0
- Nucleotide Metabolism: 2, 0
- Leukotriene metabolism: 2, 0
- Lysine degradation: 1, 1
- Proline Metabolism: 1, 1
- Murein Recycling: 1, 0
- Aminosugars metabolism: 1, 0
- IMP Biosynthesis: 1, 0
- Pyrimidine Biosynthesis: 1, 0
- Riboflavin metabolism: 1, 0
- Methane metabolism: 1, 0
- Glyoxylate Metabolism: 1, 0
- Tyr, Phe, Trp Biosynthesis: 1, 0
- Redox Metabolism: 1, 0
- One carbon pool by folate: 1, 0
- Exchange/demand reaction: 1, 0
- Heme synthesis: 1, 0
- Porphyrin and chlorophyll metabolism: 1, 0
- N-Glycan biosynthesis: 1, 0
- Nitrogen metabolism: 1, 0
- CoA Biosynthesis: 1, 0
- N-glycan metabolism: 1, 0
- VITAMIN D METABOLISM: 1, 0
- Glycine, serine, alanine, and threonine metabolism: 1, 0
- Sulfite metabolism: 1, 0
- Protein formation: 1, 0

Biomass reaction Biomass maintenance reaction without replication precursors: 0.50563 L-Alanine + 0.35926 L-Arginine + 0.27942 L-Asparagine + 0.35261 L-Aspartate + 20.7045 ATP + 0.020401 Chsterol c + 0.011658 Cardiolipin (homo sapiens) + 0.039036 CTP C9H12N3O14P3 + 0.046571 L-Cysteine + 0.27519 D-Glucose 6-phosphate + 0.326 L-Glutamine + 0.38587 L-Glutamate + 0.53889 Glycine + 0.036117 GTP + 20.6508 H2O + 0.12641 L-Histidine + 0.28608 L-Isoleucine + 0.54554 L-Leucine + 0.59211 L-Lysine + 0.15302 L-Methionine + 0.023315 Phosphatidylinositol (homo sapiens) + 0.15446 Phosphatidylcholine + 0.055374 Phosphatidylethanolamine + 0.002914 Phosphatidylglycerol (homo sapiens) + 0.25947 L-Phenylalanine + 0.41248 L-Proline + 0.005829 Phosphatidylserine + 0.39253 L-Serine + 0.017486 Sphingomyelin (homo sapiens) + 0.31269 L-Threonine + 0.013306 L-Tryptophan + 0.15967 L-Tyrosine + 0.053446 UTP C9H11N2O15P3 + 0.35261 L-Valine => 20.6508 ADP + 20.6508 H + 20.6508 Orthophosphate

Biomass reaction Biomass maintenance reaction without replication, transcription, and translation precursors: 20.7045 ATP + 0.020401 Chsterol c + 0.011658 Cardiolipin (homo sapiens) + 0.27519 D-Glucose 6-phosphate + 20.6508 H2O + 0.023315 Phosphatidylinositol (homo sapiens) + 0.15446 Phosphatidylcholine + 0.055374 Phosphatidylethanolamine + 0.002914 Phosphatidylglycerol (homo sapiens) + 0.005829 Phosphatidylserine + 0.017486 Sphingomyelin (homo sapiens) => 20.6508 ADP + 20.6508 H + 20.6508 Orthophosphate